Galactose metabolism in an organism or community that the file does not name
Subsystem of bin76.mdl (vicru93/Community-scale-metabolic-modelling-in-AD), a genome-scale metabolic model of an organism or community that the file does not name. It holds 9 reactions and 22 genes.
The model file names no subsystems; reactions are grouped by the subsystem or pathway that their identifiers have in BiGG, VMH, KEGG or MetaCyc, so a group may be only a fragment of its pathway.

- UTP + D-Tagatose 6-phosphate => UDP + H+ + D-Tagatose 1,6-biphosphate in the cytosol. UTP:D-Tagatose 6-phosphate 1-phosphotransferase (EC 2.7.1.11), encoded by bin76.fa_assembly.RAST.CDS.1643 and bin76.fa_assembly.RAST.CDS.1643_mRNA. KEGG R03238; MetaNetX MNXR108040.
- ATP + D-Tagatose 6-phosphate <=> ADP + H+ + D-Tagatose 1,6-biphosphate in the cytosol. ATP:D-tagatose-6-phosphate 1-phosphotransferase (EC 2.7.1.11, 2.7.1.56, 2.7.1.144), encoded by bin76.fa_assembly.RAST.CDS.1643 and bin76.fa_assembly.RAST.CDS.1643_mRNA. Rhea 12423, 12421; KEGG R03236; MetaNetX MNXR102509.
- ITP + D-Tagatose 6-phosphate <=> H+ + IDP + D-Tagatose 1,6-biphosphate in the cytosol. ITP:D-Tagatose 6-phosphate 1-phosphotransferase (EC 2.7.1.11), encoded by bin76.fa_assembly.RAST.CDS.1643 and bin76.fa_assembly.RAST.CDS.1643_mRNA. KEGG R03239; MetaNetX MNXR108041.
- CTP + D-Tagatose 6-phosphate => H+ + CDP + D-Tagatose 1,6-biphosphate in the cytosol. CTP:D-Tagatose 6-phosphate 1-phosphotransferase (EC 2.7.1.11), encoded by bin76.fa_assembly.RAST.CDS.1643 and bin76.fa_assembly.RAST.CDS.1643_mRNA. KEGG R03237; MetaNetX MNXR108039.
- H2O + N-Acetyl-D-galactosamine 6-phosphate <=> Acetate + D-Galactosamine 6-phosphate in the cytosol. N-Acetyl-D-galactosamine 6-phosphate amidohydrolase (EC 3.5.1.25), encoded by bin76.fa_assembly.RAST.CDS.1712_mRNA and bin76.fa_assembly.RAST.CDS.1712. Rhea 18152, 18150; KEGG R05168; MetaNetX MNXR109369.
- H2O + LACT <=> Galactose + ALPHA-D-GLUCOSE in the cytosol. Lactose galactohydrolase (EC 3.2.1.108, 3.2.1.23), encoded by bin76.fa_assembly.RAST.CDS.103 and bin76.fa_assembly.RAST.CDS.131_mRNA and bin76.fa_assembly.RAST.CDS.103_mRNA and bin76.fa_assembly.RAST.CDS.131 and bin76.fa_assembly.RAST.CDS.874 and bin76.fa_assembly.RAST.CDS.1459_mRNA and bin76.fa_assembly.RAST.CDS.1537 and bin76.fa_assembly.RAST.CDS.379 and bin76.fa_assembly.RAST.CDS.1459 and bin76.fa_assembly.RAST.CDS.379_mRNA and bin76.fa_assembly.RAST.CDS.1537_mRNA and bin76.fa_assembly.RAST.CDS.874_mRNA. KEGG R01678, R06098; MetaNetX MNXR101023.
- ATP + Galactose => ADP + H+ + D-Galactose 1-phosphate in the cytosol. ATP:D-galactose 1-phosphotransferase (EC 2.7.1.6), encoded by bin76.fa_assembly.RAST.CDS.486 and bin76.fa_assembly.RAST.CDS.486_mRNA. KEGG R01092; MetaNetX MNXR99985.
- ATP + alpha-D-Galactose <=> ADP + H+ + D-Galactose 1-phosphate in the cytosol. ATP:D-galactose 1-phosphotransferase (EC 2.7.1.6), encoded by bin76.fa_assembly.RAST.CDS.486 and bin76.fa_assembly.RAST.CDS.486_mRNA. Rhea 13556; KEGG R01092.
- Galactose <=> alpha-D-Galactose in the cytosol. D-galactose 1-epimerase, encoded by bin76.fa_assembly.RAST.CDS.272 and bin76.fa_assembly.RAST.CDS.272_mRNA and bin76.fa_assembly.RAST.CDS.1377_mRNA and bin76.fa_assembly.RAST.CDS.1377. KEGG R10619; MetaNetX MNXR113944.

Genes: bin76.fa_assembly.RAST.CDS.1643, bin76.fa_assembly.RAST.CDS.1643_mRNA, bin76.fa_assembly.RAST.CDS.1712_mRNA, bin76.fa_assembly.RAST.CDS.1712, bin76.fa_assembly.RAST.CDS.486, bin76.fa_assembly.RAST.CDS.486_mRNA, bin76.fa_assembly.RAST.CDS.272, bin76.fa_assembly.RAST.CDS.272_mRNA, bin76.fa_assembly.RAST.CDS.1377_mRNA, bin76.fa_assembly.RAST.CDS.1377, bin76.fa_assembly.RAST.CDS.103, bin76.fa_assembly.RAST.CDS.131_mRNA, bin76.fa_assembly.RAST.CDS.103_mRNA, bin76.fa_assembly.RAST.CDS.131, bin76.fa_assembly.RAST.CDS.874, bin76.fa_assembly.RAST.CDS.1459_mRNA, bin76.fa_assembly.RAST.CDS.1537, bin76.fa_assembly.RAST.CDS.379, bin76.fa_assembly.RAST.CDS.1459, bin76.fa_assembly.RAST.CDS.379_mRNA, bin76.fa_assembly.RAST.CDS.1537_mRNA, bin76.fa_assembly.RAST.CDS.874_mRNA